P3_A12 (Mvgnu/glyclact): Exchange and demand reactions
Organism: an organism or community that the file does not name
220 reactions.

Boundary reactions, extracellular space, both ways: 1,4-alpha-D-glucan; 1,5-Diaminopentane; 2-3-dihydroxybenzoylserine trimer; 2,5-diketo-D-gluconate; 2-Dehydro-D-gluconate; 2 hydroxy 3 methyl butanoate; 2 hydroxy 3 methyl pentanoate; 2 Hydroxymethyl phenol; 2 methyl butanoic acid; 2 methylbutyraldehyde; 2 methylpropanoic acid; 2-Oxobutanoate; 2-Phosphoglycolate; N N bis 3 5 dinitrotolyl amine; 3 CMP; Guanosine 3 phosphate; 3 methylbutanoic acid; 3 UMP; 4-Aminobutanoate; 4-Amino-5-hydroxymethyl-2-methylpyrimidine; Trans 4 Hydroxy L proline; L-alanine-D-glutamate-meso-2,6-diaminoheptanedioate-D-alanine; L-Cysteate; 3 hydroxyoctanoic acid; L Arabinitol; Acetaldehyde; N-Acetyl-D-glucosamine; N-Acetyl-L-glutamate; N-Acetylneuraminate; R Acetoin; Acetamide; Agmatine; Beta-Alanine; Ala L asp L; Ala L glu L; Ala-L-Thr-L; D-Alanine; L-Alanine; Ala-Gln; Ala-His; Ala-Leu; D-Alanyl-D-alanine; L-alanylglycine; D-Allose; AMP; N-Acetyl-D-glucosamine(anhydrous)N-Acetylmuramic acid; L-Arabinose; Arbutin; L-Arginine; L-Ascorbate; L-Asparagine; Arsenite; Arsenate; D-Aspartate; L-Aspartate; R R 2 3 Butanediol; Biotin; Calcium; Cadmium; Cellulose (n=4 repeating units); Cellobiose; Cys Gly; Methanethiol; Choline; Choline sulfate; Chorismate; Chloride; CO2; Coenzyme A; Co2+; L-Carnitine; Crotonobetaine; Copper; L-Cysteine; 2,3-dihydroxybenzoate; Deoxyribose; DTMP; Ethanolamine; Flavin adenine dinucleotide oxidized; Formaldehyde; Fe2+; Iron (Fe3+); Ferrypyoverdine P putida KT2440 specific; Fe-enterobactin; FMN C17H19N4O9P; Folate; Formate; D-Fructose; Sn-Glycero-3-phosphocholine; Sn-Glycero-3-phosphoethanolamine; Glycerophosphoglycerol; Sn-Glycero-3-phospho-1-inositol; Glycerophosphoserine; Beta D-Galactose; D-Galactose; Galactitol; D-Galacturonate; D-Glucosamine; D-Glucose; Alpha D-glucose; D Gluconate; D-Glucuronate; L-Glutamine; L-Glutamate; Gly asn L; Gly asp L; Gly-Cys; Glycine; Gly-Gln; Gly glu L; Gly-Leu; Gly-Met; Gly-Phe; Gly pro L C7H12N2O3; Gly-Tyr; Glycine betaine; Glycerol 3-phosphate; Glycerol; Glycine-glycine-glutamine tripeptide; Reduced glutathione; Guanine; H2O; H+; Bicarbonate; L-Histidine; L-Homoserine; Hydroquinone; Hypoxanthine; L-Isoleucine; Iron bound extracellular staphyloferrin A; Iron bound extracellular staphyloferrin B; Potassium; Lactose; L-Leucine; Lipoate; L-Lysine; Lysine-glutamine-glycine tripeptide; Alpha Methyl D glucoside; L-Malate; Maltose; Maltohexaose; Maltotriose; D-Mannose 1-phosphate; 2(alpha-D-Mannosyl-6-phosphate)-D-glycerate; D-Mannose; Beta Methylglucoside; Melibiose; Methanol; Met L ala L C8H16N2O3S; D-Methionine.
Boundary reactions, extracellular space, both ways: L-Methionine; L methionine R oxide; L Methionine S oxide; Magnesium; Manganese; D-Mannitol 1-phosphate; D-Mannitol; Molybdate; Methanesulfonate; (2R,4S)-2-methyl-2,3,3,4-tetrahydroxytetrahydrofuran; Sodium; Ammonium; Nickel; NMN; Nitrate; O2; L Ornithine; Ornithine; P-methyltoluene; Phenylacetaldehyde; L-Phenylalanine; Protoheme; Phosphate; (R)-Pantothenate; Propanoyl phosphate; Diphosphate; L-Proline; Proline-histidine-glutamine tripeptide; Putrescine; Pyoverdine P putida specific; Raffinose; D-Ribose; Riboflavin C17H20N4O6; L-Rhamnose; Salmochelin-S2; Salmochelin-S4-Fe-III; Salmochelin-SX; Salicin; D-Sorbitol; Selenate; D-Serine; L-Serine; Serine-glutamine-glycine tripeptide; Selenite; Sulfate; Spermidine; Staphyloferrin A; Staphyloferrin B; Sucrose; Taurine; Tetrathionate; Thiamin; L-Threonine; Thymine; 2 4 6 Trinitrotoluene; Trehalose; L-Tryptophan; Thiosulfate; L-Tyrosine; UDP-N-acetyl-3-O-(1-carboxyvinyl)-D-glucosamine; Undecaprenyl phosphate; Uracil; L-Valine; Xanthine; D-Xylose; Zinc; (S)-Lactate.
Boundary reactions, cytosol, leaves the system: 4-Hydroxy-benzyl alcohol; Lipoate (protein bound); Molybdate.